Cardiolipin Biosynthesis CL(16:0/16:1(9Z)/16:1(9Z)/16:1(9Z)) (SMP0083462, PW084480)

Organism: Caenorhabditis elegans
Category: Metabolic

Summary
Cardiolipin (CL) is an important component of the inner mitochondrial membrane where it constitutes about 20% of the total lipid composition. It is essential for the optimal function of numerous enzymes that are involved in mitochondrial energy metabolism (Wikipedia). Cardiolipin biosynthesis occurs mainly in the mitochondria, but there also exists an alternative synthesis route for CDP-diacylglycerol that takes place in the endoplasmic reticulum. This second route may supplement this pathway. All membrane-localized enzymes are coloured dark green in the image. First, dihydroxyacetone phosphate (or glycerone phosphate) from glycolysis is used by the cytosolic enzyme glycerol-3-phosphate dehydrogenase [NAD(+)] to synthesize sn-glycerol 3-phosphate. Second, the mitochondrial outer membrane enzyme glycerol-3-phosphate acyltransferase esterifies an acyl-group to the sn-1 position of sn-glycerol 3-phosphate to form 1-acyl-sn-glycerol 3-phosphate (lysophosphatidic acid or LPA). Third, the enzyme 1-acyl-sn-glycerol-3-phosphate acyltransferase converts LPA into phosphatidic acid (PA or 1,2-diacyl-sn-glycerol 3-phosphate) by esterifying an acyl-group to the sn-2 position of the glycerol backbone. PA is then transferred to the inner mitochondrial membrane to continue cardiolipin synthesis. Fourth, magnesium-dependent phosphatidate cytidylyltransferase catalyzes the conversion of PA into CDP-diacylglycerol. Fifth, CDP-diacylglycerol--glycerol-3-phosphate 3-phosphatidyltransferase synthesizes phosphatidylglycerophosphate (PGP). Sixth, phosphatidylglycerophosphatase and protein-tyrosine phosphatase dephosphorylates PGP to form phosphatidylglycerol (PG). Last, cardiolipin synthase catalyzes the synthesis of cardiolipin by transferring a phosphatidyl group from a second CDP-diacylglycerol to PG.

Reactions
1. NADH + Dihydroxyacetone phosphate + Hydrogen Ion => NAD + Glycerol 3-phosphate; catalyst: Glycerol-3-phosphate dehydrogenase [NAD(+)], cytoplasmic (gpdh-2)
2. Palmityl-CoA + Glycerol 3-phosphate => Coenzyme A + LPA(16:0/0:0); catalyst: Probable glycerol-3-phosphate acyltransferase, mitochondrial (acl-6)
3. LPA(16:0/0:0) + Palmitoleyl-CoA => Coenzyme A + PA(16:0/16:1(9Z)); catalyst: Putative 1-acyl-sn-glycerol-3-phosphate acyltransferase acl-1 (acl-1)
4. Transport: PA(16:0/16:1(9Z)) [Mitochondrial Outer Membrane] => PA(16:0/16:1(9Z)) [Mitochondrial Inner Membrane]
5. Cytidine triphosphate + PA(16:0/16:1(9Z)) => CDP-DG(16:0/16:1(9Z)) + Pyrophosphate; catalyst: Phosphatidate cytidylyltransferase (cdgs-1); EC 2.7.7.41
6. CDP-DG(16:0/16:1(9Z)) + Glycerol 3-phosphate => PGP(16:0/16:1(9Z)) + Cytidine monophosphate; catalyst: CDP-diacylglycerol--glycerol-3-phosphate 3-phosphatidyltransferase (pgs-1); EC 2.7.8.5
7. PGP(16:0/16:1(9Z)) + Water => PG(16:0/16:1(9Z)) + Phosphate; catalyst: Uncharacterized protein (F13D11.3)
8. PG(16:0/16:1(9Z)) + CDP-DG(16:1(9Z)/16:1(9Z)) => Cytidine monophosphate + CL(16:0/16:1(9Z)/16:1(9Z)/16:1(9Z)); catalyst: Probable cardiolipin synthase (CMP-forming) (crls-1)

Linked pathways
Glycolysis via Dihydroxyacetone phosphate

Proteins
Probable glycerol-3-phosphate dehydrogenase 2 (gpdh-2, P34517); Probable cardiolipin synthase (CMP-forming) (crls-1, O01916); Uncharacterized protein (F13D11.3, Q19388); CDP-diacylglycerol--glycerol-3-phosphate 3-phosphatidyltransferase (pgs-1, Q9BL79); Phosphatidate cytidylyltransferase (cdgs-1, P53439); Putative 1-acyl-sn-glycerol-3-phosphate acyltransferase acl-1 (acl-1, Q93841); Probable glycerol-3-phosphate acyltransferase, mitochondrial (acl-6, Q22949)

Metabolites
CDP-DG(16:0/16:1(9Z)); CDP-DG(16:1(9Z)/16:1(9Z)); CL(16:0/16:1(9Z)/16:1(9Z)/16:1(9Z)); Coenzyme A; Cytidine monophosphate; Cytidine triphosphate; Dihydroxyacetone phosphate; Glycerol 3-phosphate; Hydrogen Ion; LPA(16:0/0:0); NAD; NADH; PA(16:0/16:1(9Z)); PG(16:0/16:1(9Z)); PGP(16:0/16:1(9Z)); Palmitoleyl-CoA; Palmityl-CoA; Phosphate; Pyrophosphate; Water